One subsystem of AGORA 1.03 Bacillus thermoamylovorans, a genome-scale metabolic model of Bacillus thermoamylovorans: 9 reactions and 14 genes.

1. Acetyl Coenzyme A C-Acetyltransferase, EC 2.3.1.9
   2 Acetyl-CoA ⇌ Acetoacetyl-CoA + Coenzyme A  (cytosol)
   Genes: g.239847.CDS.3660 or (g.239847.CDS.2831 or g.239847.CDS.3387 or g.239847.CDS.2165 or g.239847.CDS.2337) or (g.239847.CDS.3387 or g.239847.CDS.2831 or g.239847.CDS.2165 or g.239847.CDS.2337)

2. anthranilate synthase, EC 4.1.3.27
   chorismate + L-glutamine → anthranilate + L-glutamate(1-) + proton + pyruvate  (cytosol)
   Genes: g.239847.CDS.337 and g.239847.CDS.649

3. anthranilate phosphoribosyltransferase, EC 2.4.2.18
   anthranilate + 5-Phospho-alpha-D-ribose 1-diphosphate → Diphosphate + N-(5-Phospho-D-ribosyl)anthranilate  (cytosol)
   Genes: g.239847.CDS.508

4. phosphoribosylanthranilate isomerase, EC 5.3.1.24
   N-(5-Phospho-D-ribosyl)anthranilate ⇌ 1-(2-Carboxyphenylamino)-1-deoxy-D-ribulose 5-phosphate  (cytosol)
   Genes: g.239847.CDS.1414

5. indole-3-glycerol-phosphate synthase, EC 4.1.1.48
   1-(2-Carboxyphenylamino)-1-deoxy-D-ribulose 5-phosphate + proton → C-(3-Indolyl)-glycerol 3-phosphate + carbon dioxide + Water  (cytosol)
   Genes: g.239847.CDS.848

6. tryptophan synthase (indoleglycerol phosphate), EC 4.2.1.20
   C-(3-Indolyl)-glycerol 3-phosphate + L-serine → Glyceraldehyde 3-phosphate + Water + L-tryptophan  (cytosol)
   Genes: ((g.239847.CDS.1906 or g.239847.CDS.1680) and g.239847.CDS.1181) or g.239847.CDS.2737

7. tryptophan synthase (indoleglycerol phosphate), EC 4.1.2.8, 4.2.1.20
   C-(3-Indolyl)-glycerol 3-phosphate → Glyceraldehyde 3-phosphate + Indole  (cytosol)
   Genes: ((g.239847.CDS.1680 or g.239847.CDS.1906) and g.239847.CDS.1181) or g.239847.CDS.2737

8. tryptophan synthase (indole), EC 4.2.1.122, 4.2.1.20
   Indole + L-serine → Water + L-tryptophan  (cytosol)
   Genes: (g.239847.CDS.1181 and (g.239847.CDS.1680 or g.239847.CDS.1906)) or g.239847.CDS.2737

9. anthranilate synthase 2, EC 4.1.3.27
   chorismate + Ammonium → anthranilate + Water + proton + pyruvate  (cytosol)
   Genes: g.239847.CDS.337 and g.239847.CDS.649

Subsystem: Tryptophan metabolism